2702.154 (emmamglass/bacterialvaginosis_interactions): Pyruvate metabolism
Organism: Gardnerella vaginalis
4 reactions and 4 genes.
The model file names no subsystems; reactions are grouped by the subsystem or pathway that their identifiers have in BiGG, VMH, KEGG or MetaCyc, so a group may be only a fragment of its pathway.
Identifiers like hde:HDEF_2129 are KEGG genes, often of other species, which seem to stand in for this genome's matching genes.

- (R)-S-Lactoylglutathione + H2O ⇌ D-Lactate + GSH + H+ in the cytosol. Glyoxalase Ii (EC 3.1.2.6), encoded by hde:HDEF_2129.
- CoA + Pyruvate ⇌ Acetyl-CoA + Formate in the cytosol. Pyruvate Formate Lyase (EC 2.3.1.54), encoded by gvg:HMPREF0421_20633.
- NTP + Pyruvate ⇌ NDP + Phosphoenolpyruvate + H+ in the cytosol. NTP:pyruvate O2-phosphotransferase (EC 2.7.1.40), encoded by gvg:HMPREF0421_20976.
- H2O + CO2 + Phosphoenolpyruvate ⇌ Phosphate + Oxaloacetate + H+ in the cytosol. Phosphoenolpyruvate Carboxylase (EC 4.1.1.31), encoded by gvh:HMPREF9231_0029.